filtered-Reactions.tbl (DriesClose/Validation-PaRMMoSaHN): Entner-Doudoroff pathway II (non-phosphorylative)
Organism: an organism or community that the file does not name
11 reactions and 5 genes.

- 3-Phospho-D-erythronate <=> H2O + Phosphoenol-4-deoxy-3-tetrulosonate in the cytosol. 3-Phospho-D-erythronate hydro-lyase (EC 4.2.1.11), encoded by KDHFCO_01500 or KDHFCO_01505 or KDHFCO_03280. KEGG R04206; MetaNetX MNXR108733.
- ATP + Glycerate => H+ + ADP + 2-Phospho-D-glycerate in the cytosol. ATP:(R)-glycerate 2-phosphotransferase (EC 2.7.1.31), encoded by KDHFCO_08780. KEGG R08572; MetaNetX MNXR100329.
- 2-Phospho-D-glycerate <=> H2O + Phosphoenolpyruvate in the cytosol. 2-phospho-D-glycerate hydro-lyase (phosphoenolpyruvate-forming) (EC 4.2.1.11), encoded by KDHFCO_01500 or KDHFCO_01505 or KDHFCO_03280. KEGG R00658; MetaNetX MNXR97932.
- H+ + ADP + Phosphoenolpyruvate => Pyruvate + ATP in the cytosol. ATP:pyruvate 2-O-phosphotransferase (EC 2.7.1.40), encoded by KDHFCO_05865. KEGG R00200; MetaNetX MNXR103371.
- H+ + Phosphoenolpyruvate + GDP => Pyruvate + GTP in the cytosol. GTP:pyruvate 2-O-phosphotransferase (EC 2.7.1.40), encoded by KDHFCO_05865. KEGG R00430; MetaNetX MNXR100460.
- H+ + Phosphoenolpyruvate + CDP => Pyruvate + CTP in the cytosol. CTP:pyruvate 2-O-phosphotransferase (EC 2.7.1.40), encoded by KDHFCO_05865. KEGG R00572; MetaNetX MNXR103373.
- H+ + UDP + Phosphoenolpyruvate => Pyruvate + UTP in the cytosol. UTP:pyruvate 2-O-phosphotransferase (EC 2.7.1.40), encoded by KDHFCO_05865. KEGG R00659; MetaNetX MNXR103372.
- H+ + Phosphoenolpyruvate + IDP => Pyruvate + ITP in the cytosol. ITP:pyruvate 2-O-phosphotransferase (EC 2.7.1.40), encoded by KDHFCO_05865. KEGG R00724; MetaNetX MNXR103374.
- H+ + Phosphoenolpyruvate + dADP => Pyruvate + dATP in the cytosol. dATP:pyruvate 2-O-phosphotransferase (EC 2.7.1.40), encoded by KDHFCO_05865. KEGG R01138; MetaNetX MNXR97145.
- H+ + Phosphoenolpyruvate + dGDP => Pyruvate + dGTP in the cytosol. dGTP:pyruvate 2-O-phosphotransferase (EC 2.7.1.40), encoded by KDHFCO_05865. KEGG R01858; MetaNetX MNXR95613.
- H+ + Phosphoenolpyruvate + NDP => Pyruvate + NTP in the cytosol. NTP:pyruvate O2-phosphotransferase (EC 2.7.1.40), encoded by KDHFCO_05865. KEGG R02320; MetaNetX MNXR107441.

Genes: KDHFCO_05865, KDHFCO_01500, KDHFCO_01505, KDHFCO_03280, KDHFCO_08780